Cardiolipin Biosynthesis CL(i-16:0/17:0/23:0/25:0) (PW323656)

Organism: Mus musculus
Category: Metabolic
Propagated by homology from PW239646

Summary
Cardiolipin (CL) is an important component of the inner mitochondrial membrane where it constitutes about 20% of the total lipid composition. It is essential for the optimal function of numerous enzymes that are involved in mitochondrial energy metabolism (Wikipedia). Cardiolipin biosynthesis occurs mainly in the mitochondria, but there also exists an alternative synthesis route for CDP-diacylglycerol that takes place in the endoplasmic reticulum. This second route may supplement this pathway. All membrane-localized enzymes are coloured dark green in the image. First, dihydroxyacetone phosphate (or glycerone phosphate) from glycolysis is used by the cytosolic enzyme glycerol-3-phosphate dehydrogenase [NAD(+)] to synthesize sn-glycerol 3-phosphate. Second, the mitochondrial outer membrane enzyme glycerol-3-phosphate acyltransferase esterifies an acyl-group to the sn-1 position of sn-glycerol 3-phosphate to form 1-acyl-sn-glycerol 3-phosphate (lysophosphatidic acid or LPA). Third, the enzyme 1-acyl-sn-glycerol-3-phosphate acyltransferase converts LPA into phosphatidic acid (PA or 1,2-diacyl-sn-glycerol 3-phosphate) by esterifying an acyl-group to the sn-2 position of the glycerol backbone. PA is then transferred to the inner mitochondrial membrane to continue cardiolipin synthesis. Fourth, magnesium-dependent phosphatidate cytidylyltransferase catalyzes the conversion of PA into CDP-diacylglycerol. Fifth, CDP-diacylglycerol--glycerol-3-phosphate 3-phosphatidyltransferase synthesizes phosphatidylglycerophosphate (PGP). Sixth, phosphatidylglycerophosphatase and protein-tyrosine phosphatase dephosphorylates PGP to form phosphatidylglycerol (PG). Last, cardiolipin synthase catalyzes the synthesis of cardiolipin by transferring a phosphatidyl group from a second CDP-diacylglycerol to PG. It requires a divalent metal cation cofactor.

Reactions among these elements
1. Dihydroxyacetone phosphate + NADH => Glycerol 3-phosphate + NAD; enzyme: Glycerol-3-phosphate dehydrogenase [NAD(+)], cytoplasmic (Gpd1)

Proteins
Glycerol-3-phosphate dehydrogenase [NAD(+)], cytoplasmic (Gpd1, P13707); Glycerol-3-phosphate dehydrogenase [NAD(+)], cytoplasmic (Gpd1, Q5DTS5); 1-Acyl-sn-glycerol-3-phosphate acyltransferase epsilon (Agpat5, Q9D1E8); 1-acyl-sn-glycerol-3-phosphate acyltransferase epsilon (Agpat5, Q8CGN6); Phosphatidate cytidylyltransferase 2 (Cds2, Q99L43); Phosphatidate cytidylyltransferase 2 (Cds2, Q6NSU1); CDP-diacylglycerol--glycerol-3-phosphate 3-phosphatidyltransferase, mitochondrial (Pgs1, Q8BHF7); CDP-diacylglycerol--glycerol-3-phosphate 3-phosphatidyltransferase, mitochondrial (Pgs1, Q8R4R7); Phosphatidylglycerophosphatase and protein-tyrosine phosphatase 1 (Ptpmt1, Q66GT5); Phosphatidylglycerophosphatase and protein-tyrosine phosphatase 1 (Ptpmt1, Q9D622); Glycerol-3-phosphate acyltransferase; Cardiolipin synthase

Genes in the diagram
Gpam, Crls1

Metabolites
Coenzyme A; Cytidine monophosphate; Cytidine triphosphate; Dihydroxyacetone phosphate; Glycerol 3-phosphate; Heptadecanoyl-CoA; Hydrogen Ion; Isohexadecanoyl-CoA; NAD; NADH; PG(16:0/16:0); Phosphate; Pyrophosphate; Water